Organism: Bos taurus
Category: Metabolic

Reactions
1. NADH + Dihydroxyacetone phosphate + Hydrogen Ion => NAD + Glycerol 3-phosphate; enzyme: Glycerol-3-phosphate dehydrogenase [NAD(+)], cytoplasmic (GPD1)
2. Palmitoleyl-CoA + Glycerol 3-phosphate => Coenzyme A + LPA(16:1(9Z)/0:0); enzyme: Dihydroxyacetone phosphate acyltransferase (GNPAT)
3. Transport: LPA(16:1(9Z)/0:0) [Mitochondrial Outer Membrane] => LPA(16:1(9Z)/0:0) [Endoplasmic Reticulum Membrane]
4. LPA(16:1(9Z)/0:0) + Palmitoleyl-CoA => Coenzyme A + PA(16:1(9Z)/16:1(9Z)); enzyme: 1-acyl-sn-glycerol-3-phosphate acyltransferase alpha (AGPAT1)
5. Water + PA(16:1(9Z)/16:1(9Z)) => DG(16:1(9Z)/16:1(9Z)/0:0) + Phosphate; enzyme: Lipin 1 (LPIN1)
6. DG(16:1(9Z)/16:1(9Z)/0:0) + Eicosapentaenoyl-CoA => Coenzyme A + TG(16:1(9Z)/16:1(9Z)/20:5(5Z,8Z,11Z,14Z,17Z)); enzyme: Diacylglycerol O-acyltransferase 1 (DGAT1)

Linked pathways
Glycolysis via Dihydroxyacetone phosphate

Proteins
Glycerol-3-phosphate dehydrogenase [NAD(+)], cytoplasmic (GPD1, Q5EA88); Dihydroxyacetone phosphate acyltransferase (GNPAT, A4IF87); Lipin 1 (LPIN1, E1BPE8); Diacylglycerol O-acyltransferase 1 (DGAT1, Q8MK44); 1-acyl-sn-glycerol-3-phosphate acyltransferase alpha (AGPAT1, Q95JH2)

Metabolites
Coenzyme A; DG(16:1(9Z)/16:1(9Z)/0:0); Dihydroxyacetone phosphate; Eicosapentaenoyl-CoA; Glycerol 3-phosphate; Hydrogen Ion; LPA(16:1(9Z)/0:0); NAD; NADH; PA(16:1(9Z)/16:1(9Z)); Palmitoleyl-CoA; Phosphate; TG(16:1(9Z)/16:1(9Z)/20:5(5Z,8Z,11Z,14Z,17Z)); Water

Summary
A triglyceride (TG, triacylglycerol, TAG, or triacylglyceride) is an ester derived from glycerol and three fatty acids. Triglycerides are the main constituents of body fat in humans and other animals, as well as vegetable fat. They are also present in the blood to enable the bidirectional transference of adipose fat and blood glucose from the liver, and are a major component of human skin oils (Wikipedia). De novo biosynthesis of triglycerides is also known as the phosphatidic acid pathway, and it is mainly associated with the liver and adipose tissue. All membrane-localized enzymes are coloured dark green in the image. First, dihydroxyacetone phosphate (or glycerone phosphate) from glycolysis is used by the cytosolic enzyme glycerol-3-phosphate dehydrogenase [NAD(+)] to synthesize sn-glycerol 3-phosphate. Second, the mitochondrial outer membrane enzyme glycerol-3-phosphate acyltransferase esterifies an acyl-group to the sn-1 position of sn-glycerol 3-phosphate to form 1-acyl-sn-glycerol 3-phosphate (lysophosphatidic acid or LPA). The next three steps are localized to the endoplasmic reticulum membrane. The enzyme 1-acyl-sn-glycerol-3-phosphate acyltransferase converts LPA into phosphatidic acid (1,2-diacyl-sn-glycerol 3-phosphate) by esterifying an acyl-group to the sn-2 position of the glycerol backbone. Next, magnesium-dependent phosphatidate phosphatase catalyzes the conversion of phosphatidic acid into diacylglycerol. Last, the enzyme diacylglycerol O-acyltransferase synthesizes triacylglycerol from diacylglycerol and a fatty acyl-CoA.

Pathway: De Novo Triacylglycerol Biosynthesis TG(16:1(9Z)/16:1(9Z)/20:5(5Z,8Z,11Z,14Z,17Z)) (SMP0074237, PW075253)